Path2Models BMID000000141235: Alanine, aspartate and glutamate metabolism
Organism: Trichodesmium erythraeum (strain IMS101)
28 reactions and 48 genes.
The model assigns no subsystems; reactions are grouped by the KEGG pathway of their KEGG reaction, so a group may be only a fragment of its pathway. Arrows are two-way because the pipeline did not curate directions.

reaction | equation | compartment | EC | gene rule | PMID
5-phosphoribosylamine:diphosphate phospho-alpha-D-ribosyltransferase (glutamate-amidating) | H2O + L-glutamine zwitterion + 5-phosphoribosyl diphosphate <=> diphosphate(3-) + 5-phosphonato-D-ribosylaminium(1-) + L-glutamate | intracellular | 2.4.2.14 | Tery_3699 or MetaCyc_GJDR_3735_MONOMER | -
hydrogen-carbonate:L-glutamine amido-ligase (ADP-forming, carbamate-phosphorylating) | H2O + 2 ATP + L-glutamine zwitterion + bicarbonate <=> 2 H(+) + carbamoyl phosphate(2-) + 2 ADP + L-glutamate + phosphate | intracellular | 6.3.5.5 | Tery_2310 or Tery_2877 or MetaCyc_GJDR_2332_MONOMER or MetaCyc_GJDR_2902_MONOMER | -
carbamoyl-phosphate:L-aspartate carbamoyltransferase | H(+) + N-carbamoyl-L-aspartate(2-) + phosphate <=> carbamoyl phosphate(2-) + L-aspartate(1-) | intracellular | 2.1.3.2 | Tery_4368 or MetaCyc_GJDR_4414_MONOMER | -
IMP:L-aspartate ligase (GDP-forming) | H(+) + IMP(2-) + L-aspartate(1-) + GTP <=> 2 H(+) + GDP(2-) + N(6)-(1,2-dicarboxylatoethyl)-AMP(4-) + phosphate | intracellular | 6.3.4.4 | Tery_3282 or MetaCyc_GJDR_3313_MONOMER | -
N6-(1,2-dicarboxyethyl)AMP AMP-lyase (fumarate-forming) | AMP + fumarate(2-) <=> N(6)-(1,2-dicarboxylatoethyl)-AMP(4-) | intracellular | 4.3.2.2 | Tery_4169 or MetaCyc_GJDR_4214_MONOMER | -
N-Acetyl-L-aspartate amidohydrolase | H2O + N-acetyl-L-aspartate(2-) <=> acetate + L-aspartate(1-) | intracellular | 3.5.1.15 | Tery_4698 or MetaCyc_GJDR_3471_MONOMER or MetaCyc_GJDR_4745_MONOMER | -
L-aspartate:L-glutamine amido-ligase (AMP-forming) | H2O + ATP + L-glutamine zwitterion + L-aspartate(1-) <=> H(+) + diphosphate(3-) + AMP + L-asparagine zwitterion + L-glutamate | intracellular | 6.3.5.4 | Tery_2515 or Tery_4278 or Tery_0258 or Tery_4641 or MetaCyc_GJDR_2539_MONOMER | -
L-Asparagine amidohydrolase | NH4(+) + L-aspartate(1-) <=> L-asparagine zwitterion + H2O | intracellular | 3.5.1.1, 3.5.1.38, 3.5.5.4 | Tery_0258 or Tery_4641 or Tery_2515 or Tery_4278 or MetaCyc_GJDR_261_MONOMER or MetaCyc_GJDR_4688_MONOMER | -
L-aspartate:ammonia ligase (AMP-forming) | H(+) + diphosphate(3-) + AMP + L-asparagine zwitterion <=> NH4(+) + ATP + L-aspartate(1-) | intracellular | 6.3.1.1, 6.3.5.4 | Tery_0258 or Tery_2515 or Tery_4278 or Tery_4641 or MetaCyc_GJDR_2539_MONOMER | -
L-Aspartic acid:oxygen oxidoreductase (deaminating) | H2O + dioxygen + L-aspartate(1-) <=> NH4(+) + hydrogen peroxide + oxaloacetate | intracellular | 1.4.3.15, 1.4.3.16, 1.4.3.2 | Tery_2445 | -
L-Alanine:NAD+ oxidoreductase (deaminating) | H2O + L-alanine zwitterion + NAD(+) <=> H(+) + NADH(2-) + NH4(+) + pyruvate | intracellular | 1.4.1.1 | Tery_3174 or MetaCyc_GJDR_3205_MONOMER | -
Succinate-semialdehyde:NAD+ oxidoreductase | 2 H(+) + NADH(2-) + succinate(2-) <=> 4-oxobutanoate + H2O + NAD(+) | intracellular | 1.2.1.16, 1.2.1.24 | Tery_1926 | -
(S)-1-pyrroline-5-carboxylate:NAD+ oxidoreductase | 2 H2O + (S)-1-pyrroline-5-carboxylate + NAD(+) <=> H(+) + NADH(2-) + L-glutamate | intracellular | 1.5.1.-, 1.5.1.12 | Tery_3446 | -
L-Aspartate:2-oxoglutarate aminotransferase | oxaloacetate + L-glutamate <=> 2-oxoglutarate + L-aspartate(1-) | intracellular | 2.6.1.1 | Tery_0293 or Tery_3525 or MetaCyc_GJDR_1030_MONOMER or MetaCyc_GJDR_297_MONOMER | -
L-Glutamate:NADP+ oxidoreductase (deaminating) | H2O + NADP(+) + L-glutamate <=> H(+) + NH4(+) + 2-oxoglutarate + NADPH | intracellular | 1.4.1.13, 1.4.1.2, 1.4.1.3, 1.4.1.4 | Tery_4311 or Tery_0293 or Tery_3525 or MetaCyc_GJDR_4356_MONOMER | -
L-glutamate:NAD+ oxidoreductase (deaminating) | H2O + NAD(+) + L-glutamate <=> H(+) + NADH(2-) + NH4(+) + 2-oxoglutarate | intracellular | 1.4.1.2, 1.4.1.3, 1.4.1.4 | Tery_4311 or Tery_0293 or Tery_3525 | -
L-glutamate:NAD+ oxidoreductase (transaminating) | H(+) + NADH(2-) + 2-oxoglutarate + L-glutamine zwitterion <=> NAD(+) + 2 L-glutamate | intracellular | 1.4.1.14 | Tery_0293 or Tery_3525 or Tery_4311 or Tery_2515 or Tery_4278 | -
L-Glutamate:ammonia ligase (ADP-forming) | H(+) + L-glutamine zwitterion + ADP + phosphate <=> NH4(+) + ATP + L-glutamate | intracellular | 6.3.1.2 | Tery_3834 or Tery_4681 or Tery_3991 or MetaCyc_GJDR_3874_MONOMER or MetaCyc_GJDR_4728_MONOMER | -
L-Glutamine amidohydrolase | H2O + L-glutamine zwitterion <=> NH4(+) + L-glutamate | intracellular | 1.4.1.13, 1.4.7.1, 3.5.1.2, 3.5.1.38, 4.3.3.6, 6.3.5.4, 6.3.5.5 | Tery_3991 or Tery_3834 or Tery_4681 or MetaCyc_GJDR_2539_MONOMER or MetaCyc_GJDR_471_MONOMER or MetaCyc_GJDR_2332_MONOMER or MetaCyc_GJDR_2902_MONOMER or MetaCyc_GJDR_4032_MONOMER | -
(S)-1-pyrroline-5-carboxylate:NADP+ oxidoreductase | 2 H2O + (S)-1-pyrroline-5-carboxylate + NADP(+) <=> H(+) + NADPH + L-glutamate | intracellular | 1.5.1.12 | Tery_3446 or MetaCyc_GJDR_3479_MONOMER | -
L-glutamine:D-fructose-6-phosphate isomerase (deaminating) | L-glutamine zwitterion + beta-D-fructofuranose 6-phosphate(2-) <=> 2-ammonio-2-deoxy-D-glucopyranose 6-phosphate(1-) + L-glutamate | intracellular | 2.6.1.16 | Tery_0455 or Tery_2627 or MetaCyc_GJDR_460_MONOMER | -
L-Glutamate:NADP+ oxidoreductase (transaminating) | H(+) + 2-oxoglutarate + L-glutamine zwitterion + NADPH <=> NADP(+) + 2 L-glutamate | intracellular | 1.4.1.13 | Tery_0293 or Tery_3525 or Tery_4311 or Tery_2515 or Tery_4278 | -
L-Alanine:2-oxoglutarate aminotransferase | pyruvate + L-glutamate <=> 2-oxoglutarate + L-alanine zwitterion | intracellular | 2.6.1.2 | Tery_3174 or Tery_0293 or Tery_3525 | -
L-Alanine:glyoxylate aminotransferase | pyruvate + glycine <=> L-alanine zwitterion + glyoxylate | intracellular | 2.6.1.44 | Tery_3174 | -
L-alanine:oxaloacetate aminotransferase | pyruvate + L-aspartate(1-) <=> L-alanine zwitterion + oxaloacetate | intracellular | 2.6.1.12 | Tery_3174 | -
Succinate-semialdehyde:NADP+ oxidoreductase | 2 H(+) + succinate(2-) + NADPH <=> 4-oxobutanoate + H2O + NADP(+) | intracellular | 1.2.1.16, 1.2.1.79 | Tery_1926 | -
L-Citrulline:L-aspartate ligase (AMP-forming) | H(+) + diphosphate(3-) + AMP + (N(omega)-L-arginino)succinate(1-) <=> L-citrulline zwitterion + ATP + L-aspartate(1-) | intracellular | 6.3.4.5 | Tery_0882 or MetaCyc_GJDR_889_MONOMER | -
2-(Nomega-L-arginino)succinate arginine-lyase (fumarate-forming) | L-argininium(1+) + fumarate(2-) <=> (N(omega)-L-arginino)succinate(1-) | intracellular | 4.3.2.1 | Tery_0740 or MetaCyc_GJDR_746_MONOMER | -

Genes: Tery_3699, MetaCyc_GJDR_3735_MONOMER, Tery_4169, MetaCyc_GJDR_4214_MONOMER, Tery_3282, MetaCyc_GJDR_3313_MONOMER, Tery_2310, Tery_2877, MetaCyc_GJDR_2332_MONOMER, MetaCyc_GJDR_2902_MONOMER, Tery_4368, MetaCyc_GJDR_4414_MONOMER, Tery_4698, MetaCyc_GJDR_3471_MONOMER, MetaCyc_GJDR_4745_MONOMER, Tery_2515, Tery_4278, Tery_0258, Tery_4641, MetaCyc_GJDR_2539_MONOMER, MetaCyc_GJDR_261_MONOMER, MetaCyc_GJDR_4688_MONOMER, Tery_2445, Tery_0293, Tery_3525, MetaCyc_GJDR_1030_MONOMER, MetaCyc_GJDR_297_MONOMER, Tery_0882, MetaCyc_GJDR_889_MONOMER, Tery_0740, MetaCyc_GJDR_746_MONOMER, Tery_3174, MetaCyc_GJDR_3205_MONOMER, Tery_1926, Tery_4311, MetaCyc_GJDR_4356_MONOMER, Tery_3834, Tery_4681, Tery_3991, MetaCyc_GJDR_3874_MONOMER, MetaCyc_GJDR_4728_MONOMER, MetaCyc_GJDR_471_MONOMER, MetaCyc_GJDR_4032_MONOMER, Tery_3446, MetaCyc_GJDR_3479_MONOMER, Tery_0455, Tery_2627, MetaCyc_GJDR_460_MONOMER